One subsystem of Path2Models BMID000000142354, a genome-scale metabolic model of Bacillus thuringiensis Bt407: 7 reactions and 10 genes.
The model assigns no subsystems; reactions are grouped by the KEGG pathway of their KEGG reaction, so a group may be only a fragment of its pathway. Arrows are two-way because the pipeline did not curate directions.

reaction | equation | compartment | EC | gene rule | PMID
L-Glutamine amidohydrolase | H2O + L-glutamine zwitterion <-> NH4(+) + L-glutamate | intracellular | 1.4.1.13, 1.4.7.1, 3.5.1.2, 3.5.1.38, 4.3.3.6, 6.3.5.4, 6.3.5.5 | BTB_c04960 or BTB_c25410 or BTB_c37730 | -
L-glutamate:NAD+ oxidoreductase (deaminating) | H2O + NAD(+) + L-glutamate <-> H(+) + NADH(2-) + NH4(+) + 2-oxoglutarate | intracellular | 1.4.1.2, 1.4.1.3, 1.4.1.4 | BTB_c15310 or BTB_c05250 or BTB_c15860 | -
L-Glutamate:NADP+ oxidoreductase (deaminating) | H2O + NADP(+) + L-glutamate <-> H(+) + NH4(+) + 2-oxoglutarate + NADPH | intracellular | 1.4.1.13, 1.4.1.2, 1.4.1.3, 1.4.1.4 | BTB_c05250 or BTB_c15310 or BTB_c15860 | -
D-Glutamine amidohydrolase | NH4(+) + D-glutamate <-> D-glutamine + H2O | intracellular | 3.5.1.2, 3.5.1.35, 3.5.1.38 | BTB_c04960 or BTB_c25410 | -
glutamate racemase | L-glutamate <-> D-glutamate | intracellular | 5.1.1.3 | BTB_c09340 or BTB_c46440 | -
UDP-N-acetylmuramoyl-L-alanine:D-glutamate ligase(ADP-forming) | H(+) + ADP + phosphate + UDP-N-acetylmuramoyl-L-alanyl-D-glutamate(4-) <-> UDP-N-acetylmuramoyl-L-alaninate(3-) + ATP + D-glutamate | intracellular | 6.3.2.9 | BTB_c40400 | -
UDP-N-acetylmuramate:L-alanine ligase (ADP-forming) | H(+) + UDP-N-acetylmuramoyl-L-alaninate(3-) + ADP + phosphate <-> ATP + L-alanine zwitterion + UDP-N-acetyl-alpha-D-muramate | intracellular | 6.3.2.8 | BTB_c48410 | -

Subsystem: D-Glutamine and D-glutamate metabolism